Cardiolipin Biosynthesis CL(i-12:0/a-17:0/a-13:0/i-16:0) (SMP0050119, PW051027)

Organism: Homo sapiens
Category: Disease

Description:
Cardiolipin (CL) is an important component of the inner mitochondrial membrane where it constitutes about 20% of the total lipid composition. It is essential for the optimal function of numerous enzymes that are involved in mitochondrial energy metabolism. (Wikipedia) Cardiolipin biosynthesis occurs mainly in the mitochondria, but there also exists an alternative synthesis route for CDP-diacylglycerol that takes place in the endoplasmic reticulum. This second route may supplement this pathway. All membrane-localized enzymes are coloured dark green in the image. First, dihydroxyacetone phosphate (or glycerone phosphate) from glycolysis is used by the cytosolic enzyme glycerol-3-phosphate dehydrogenase [NAD(+)] to synthesize sn-glycerol 3-phosphate. Second, the mitochondrial outer membrane enzyme glycerol-3-phosphate acyltransferase esterifies an acyl-group to the sn-1 position of sn-glycerol 3-phosphate to form 1-acyl-sn-glycerol 3-phosphate (lysophosphatidic acid or LPA). Third, the enzyme 1-acyl-sn-glycerol-3-phosphate acyltransferase converts LPA into phosphatidic acid (PA or 1,2-diacyl-sn-glycerol 3-phosphate) by esterifying an acyl-group to the sn-2 position of the glycerol backbone. PA is then transferred to the inner mitochondrial membrane to continue cardiolipin synthesis. Fourth, magnesium-dependent phosphatidate cytidylyltransferase catalyzes the conversion of PA into CDP-diacylglycerol. Fifth, CDP-diacylglycerol--glycerol-3-phosphate 3-phosphatidyltransferase synthesizes phosphatidylglycerophosphate (PGP). Sixth, phosphatidylglycerophosphatase and protein-tyrosine phosphatase dephosphorylates PGP to form phosphatidylglycerol (PG). Last, cardiolipin synthase catalyzes the synthesis of cardiolipin by transferring a phosphatidyl group from a second CDP-diacylglycerol to PG. It requires a divalent metal cation cofactor. Newly synthesized cardiolipins undergo remodeling, a process carried out by the enzyme tafazzin. A mutated tafazzin gene disrupts this post-synthetic remodeling and causes Barth syndrome (BTHS), an X-linked human disease (PMID: 16973164). BTHS patients seem to lack acyl specificity and consequently, many potential cardiolipin species can exist (PMID: 16226238).

Proteins:
Phosphatidate cytidylyltransferase 2 (CDS2, O95674); Cardiolipin synthase (CRLS1, Q9UJA2); CDP-diacylglycerol--glycerol-3-phosphate 3-phosphatidyltransferase, mitochondrial (PGS1, Q32NB8); Glycerol-3-phosphate acyltransferase 1, mitochondrial (GPAM, Q9HCL2); Glycerol-3-phosphate dehydrogenase [NAD(+)], cytoplasmic (GPD1, P21695); Phosphatidylglycerophosphatase and protein-tyrosine phosphatase 1 (PTPMT1, Q8WUK0); 1-acyl-sn-glycerol-3-phosphate acyltransferase epsilon (AGPAT5, Q9NUQ2)

Metabolites:
Anteisoheptadecanoyl-CoA; CDP-DG(a-13:0/i-16:0); CDP-DG(i-12:0/a-17:0); CL(i-12:0/a-17:0/a-13:0/i-16:0); Coenzyme A; Cytidine monophosphate; Cytidine triphosphate; Dihydroxyacetone phosphate; Glycerol 3-phosphate; Hydrogen Ion; Isododecanoyl-CoA; LPA(i-12:0/0:0); NAD; NADH; PA(i-12:0/a-17:0); PG(i-12:0/a-17:0); PGP(i-12:0/a-17:0); Phosphate; Pyrophosphate; Water

Reactions and transport:
1. NADH + Dihydroxyacetone phosphate + Hydrogen Ion => NAD + Glycerol 3-phosphate; catalyst: Glycerol-3-phosphate dehydrogenase [NAD(+)], cytoplasmic (GPD1)
2. Isododecanoyl-CoA + Glycerol 3-phosphate => Coenzyme A + LPA(i-12:0/0:0); catalyst: Glycerol-3-phosphate acyltransferase 1, mitochondrial (GPAM)
3. LPA(i-12:0/0:0) + Anteisoheptadecanoyl-CoA => Coenzyme A + PA(i-12:0/a-17:0); catalyst: 1-acyl-sn-glycerol-3-phosphate acyltransferase epsilon (AGPAT5)
4. Cytidine triphosphate + PA(i-12:0/a-17:0) => CDP-DG(i-12:0/a-17:0) + Pyrophosphate; catalyst: Phosphatidate cytidylyltransferase 2 (CDS2); EC 2.7.7.41
5. CDP-DG(i-12:0/a-17:0) + Glycerol 3-phosphate => Cytidine monophosphate + PGP(i-12:0/a-17:0); catalyst: CDP-diacylglycerol--glycerol-3-phosphate 3-phosphatidyltransferase, mitochondrial (PGS1); EC 2.7.8.5
6. Water + PGP(i-12:0/a-17:0) => Phosphate + PG(i-12:0/a-17:0); catalyst: Phosphatidylglycerophosphatase and protein-tyrosine phosphatase 1 (PTPMT1)
7. CDP-DG(a-13:0/i-16:0) + PG(i-12:0/a-17:0) => Cytidine monophosphate + CL(i-12:0/a-17:0/a-13:0/i-16:0); catalyst: Cardiolipin synthase (CRLS1)

Linked pathways:
Glycolysis via Dihydroxyacetone phosphate

References:
PMID 16678169, PMID 21173190, PMID 22409430, PMID 18238778, PMID 16460752, PMID 24549054, PMID 7772607, PMID 14702039, PMID 17974005